One subsystem of Model Exported from COBRA Toolbox (emilpaulitz/PCM), a genome-scale metabolic model of an organism or community that the file does not name: 5 reactions and 11 genes.

- H2O, water + Glutamine -> Ammonia + Glutamate in the chloroplast. L-glutamine amidohydrolase (EC 1.4.7.1, 2.6.1.85, 6.3.4.2, 6.3.5.5), encoded by IHE45_01G030800 or IHE45_04G070500 or IHE45_07G054200 or lcl_JAFBII010000004.1_prot_KAH7685911.1_1140 or lcl_JAFBII010000004.1_prot_KAH7685912.1_1141 or lcl_JAFBII010000004.1_prot_KAH7685913.1_1142 or lcl_JAFBII010000007.1_prot_KAH7677006.1_797 or lcl_JAFBII010000007.1_prot_KAH7677007.1_798.
- alpha-Ketoglutarate, 2-Oxoglutarate + L-Ornithine + H+, proton <-> Glutamate + L-glutamic in the chloroplast. L-ornithine:2-oxo-acid aminotransferase (EC 2.6.1.13), encoded by lcl_JAFBII010000012.1_prot_KAH7667087.1_589. Evidence and GPR from Uniprot or BRENDA
- L-glutamic <-> H2O, water + H+, proton + (S)-1-pyrroline-5-carboxylate in the chloroplast. (spontaneous), no gene assigned.
- H2O, water + L-Arginine <-> L-Ornithine + Urea in the chloroplast. L-arginine amidinohydrolase (EC 3.5.3.1), encoded by lcl_JAFBII010000004.1_prot_KAH7686978.1_2207. Imported from aragem model, gpr from Uniprot
- L-Ornithine + Carbamoyl phosphate <-> Orthophosphate + L-Citrulline in the chloroplast. Carbamoyl-phosphate:L-ornithine carbamoyltransferase (EC 2.1.3.3), encoded by IHE45_17G112300.

Genes: IHE45_01G030800, IHE45_04G070500, IHE45_07G054200, lcl_JAFBII010000004.1_prot_KAH7685911.1_1140, lcl_JAFBII010000004.1_prot_KAH7685912.1_1141, lcl_JAFBII010000004.1_prot_KAH7685913.1_1142, lcl_JAFBII010000007.1_prot_KAH7677006.1_797, lcl_JAFBII010000007.1_prot_KAH7677007.1_798, IHE45_17G112300, lcl_JAFBII010000004.1_prot_KAH7686978.1_2207, lcl_JAFBII010000012.1_prot_KAH7667087.1_589

Subsystem: MetaCyc:L-citrulline biosynthesis